# Cardiolipin Biosynthesis CL(i-12:0/14:0/a-25:0/a-25:0) (SMP0675950)

Organism: Rattus norvegicus
Category: Metabolite Pathway / Metabolic
Propagated by homology from SMP0231120

## Summary
Cardiolipin (CL) is an important component of the inner mitochondrial membrane where it constitutes about 20% of the total lipid composition. It is essential for the optimal function of numerous enzymes that are involved in mitochondrial energy metabolism (Wikipedia). Cardiolipin biosynthesis occurs mainly in the mitochondria, but there also exists an alternative synthesis route for CDP-diacylglycerol that takes place in the endoplasmic reticulum. This second route may supplement this pathway. All membrane-localized enzymes are coloured dark green in the image. First, dihydroxyacetone phosphate (or glycerone phosphate) from glycolysis is used by the cytosolic enzyme glycerol-3-phosphate dehydrogenase [NAD(+)] to synthesize sn-glycerol 3-phosphate. Second, the mitochondrial outer membrane enzyme glycerol-3-phosphate acyltransferase esterifies an acyl-group to the sn-1 position of sn-glycerol 3-phosphate to form 1-acyl-sn-glycerol 3-phosphate (lysophosphatidic acid or LPA). Third, the enzyme 1-acyl-sn-glycerol-3-phosphate acyltransferase converts LPA into phosphatidic acid (PA or 1,2-diacyl-sn-glycerol 3-phosphate) by esterifying an acyl-group to the sn-2 position of the glycerol backbone. PA is then transferred to the inner mitochondrial membrane to continue cardiolipin synthesis. Fourth, magnesium-dependent phosphatidate cytidylyltransferase catalyzes the conversion of PA into CDP-diacylglycerol. Fifth, CDP-diacylglycerol--glycerol-3-phosphate 3-phosphatidyltransferase synthesizes phosphatidylglycerophosphate (PGP). Sixth, phosphatidylglycerophosphatase and protein-tyrosine phosphatase dephosphorylates PGP to form phosphatidylglycerol (PG). Last, cardiolipin synthase catalyzes the synthesis of cardiolipin by transferring a phosphatidyl group from a second CDP-diacylglycerol to PG. It requires a divalent metal cation cofactor.

## References
PMID 15057822, PMID 22673903, PMID 15489334, PMID 15632090